adenosylcobinamideGDP salvage from cobinamide II in an organism or community that the file does not name
Subsystem of agita_genomic (mishakula-group/Dechloromonas_agitata_GSM), a genome-scale metabolic model of an organism or community that the file does not name. It holds 7 reactions and 2 genes.

reaction | equation | compartment | EC | gene rule | PMID
ATP:cob(I)yrinic acid-a,c-diamide Cobeta-adenosyltransferase | ATP-c0 + Cob(I)yrinate diamide ⇌ Triphosphate-c0 + Adenosyl cobyrinate diamide-c0 | cytosol | 2.5.1.17 | NZ_KI912532_1_1088362_1087787 | -
ATP:cobinamide Cobeta-adenosyltransferase | ATP-c0 + Cobinamide ⇌ Triphosphate-c0 + Adenosyl cobinamide-c0 | cytosol | 2.5.1.17 | NZ_KI912532_1_1088362_1087787 | -
ATP:cob(I)alamin Co-beta-adenosyltransferase | ATP-c0 + Cbl ⇌ Triphosphate-c0 + Calomide-c0 | cytosol | 2.5.1.17 | NZ_KI912532_1_1088362_1087787 | -
adenosylcobyric acid:(R)-1-aminopropan-2-yl phosphate ligase | ATP-c0 + Adenosylcobyric acid-c0 + (R)-1-Aminopropan-2-yl phosphate-c0 → Phosphate-c0 + H+-c0 + ADP-c0 + Adenosyl cobinamide phosphate-c0 | cytosol | 6.3.1.10 | NZ_KI912532_1_705801_706568 | -
R05222 | GTP-c0 + Adenosyl cobinamide phosphate-c0 ⇌ PPi-c0 + Adenosylcobinamide-GDP-c0 | cytosol | 2.7.7.62 | - | -
adenosylcobyric acid:(R)-1-aminopropan-2-ol ligase (ADP-forming) | ATP-c0 + Adenosylcobyric acid-c0 + 1-Aminopropan-2-ol-c0 → Phosphate-c0 + H+-c0 + ADP-c0 + Adenosyl cobinamide-c0 | cytosol | 6.3.1.10 | NZ_KI912532_1_705801_706568 | -
cob(I)alamin adenosyltransferase | H2O-c0 + ATP-c0 + Cbl → PPi-c0 + Phosphate-c0 + H+-c0 + Calomide-c0 | cytosol | 2.5.1.17 | NZ_KI912532_1_1088362_1087787 | -